Cardiolipin Biosynthesis CL(18:2(9Z,12Z)/14:0/20:5(5Z,8Z,11Z,14Z,17Z)/20:4(5Z,8Z,11Z,14Z)) (SMP0656581)

Organism: Rattus norvegicus
Category: Metabolite Pathway / Metabolic

Summary:
Cardiolipin (CL) is an important component of the inner mitochondrial membrane where it constitutes about 20% of the total lipid composition. It is essential for the optimal function of numerous enzymes that are involved in mitochondrial energy metabolism (Wikipedia). Cardiolipin biosynthesis occurs mainly in the mitochondria, but there also exists an alternative synthesis route for CDP-diacylglycerol that takes place in the endoplasmic reticulum. This second route may supplement this pathway. All membrane-localized enzymes are coloured dark green in the image. First, dihydroxyacetone phosphate (or glycerone phosphate) from glycolysis is used by the cytosolic enzyme glycerol-3-phosphate dehydrogenase [NAD(+)] to synthesize sn-glycerol 3-phosphate. Second, the mitochondrial outer membrane enzyme glycerol-3-phosphate acyltransferase esterifies an acyl-group to the sn-1 position of sn-glycerol 3-phosphate to form 1-acyl-sn-glycerol 3-phosphate (lysophosphatidic acid or LPA). Third, the enzyme 1-acyl-sn-glycerol-3-phosphate acyltransferase converts LPA into phosphatidic acid (PA or 1,2-diacyl-sn-glycerol 3-phosphate) by esterifying an acyl-group to the sn-2 position of the glycerol backbone. PA is then transferred to the inner mitochondrial membrane to continue cardiolipin synthesis. Fourth, magnesium-dependent phosphatidate cytidylyltransferase catalyzes the conversion of PA into CDP-diacylglycerol. Fifth, CDP-diacylglycerol--glycerol-3-phosphate 3-phosphatidyltransferase synthesizes phosphatidylglycerophosphate (PGP). Sixth, phosphatidylglycerophosphatase and protein-tyrosine phosphatase dephosphorylates PGP to form phosphatidylglycerol (PG). Last, cardiolipin synthase catalyzes the synthesis of cardiolipin by transferring a phosphatidyl group from a second CDP-diacylglycerol to PG. It requires a divalent metal cation cofactor.

References:
PMID 15057822, PMID 22673903, PMID 15489334, PMID 15632090